One subsystem of AGORA2 Salmonella enterica subsp enterica serovar Muenchen str 2009K 0951, a genome-scale metabolic model of Salmonella enterica subsp enterica serovar Muenchen str 2009K 0951, version 2.01: 16 reactions and 18 genes.

- H2O + 1-phosphatidyl-1D-myo-inositol 3,4-bisphosphate(5-) → 1-phosphatidyl-1D-myo-inositol 3-phosphate(3-) + phosphate in the cytosol. 1-Phosphatidyl-1D-Myo-Inositol-3, 4-Bisphosphate 4-Phosphohydrolase (EC 3.1.3.66), encoded by L097_RS03785.
- H2O + 1-phosphatidyl-1D-myo-inositol 3,4-bisphosphate(5-) → 1-phosphatidyl-1D-myo-inositol 4-phosphate(3-) + phosphate in the cytosol. Phosphatidylinositol-3, 4, 5-Trisphosphate 3-Phosphatase (EC 3.1.3.67), encoded by WP_000106856.1.
- ATP + 1-phosphatidyl-1D-myo-inositol 4-phosphate(3-) ⇌ ADP + H+ + phosphatidylinositol 4,5-bisphosphate in the cytosol. ATP:1-phosphatidyl-1D-myo-inositol-4-phosphate 5-phosphotransferase, encoded by WP_000983569.1 or WP_000818621.1.
- H2O + 1-phosphatidyl-1D-myo-inositol 3,4,5-trisphosphate(7-) ⇌ phosphatidylinositol 4,5-bisphosphate + phosphate in the cytosol. Phosphatidylinositol-3,4,5-trisphosphate 3-phosphohydrolase, encoded by WP_000948794.1.
- H2O + 1D-myo-Inositol 1,3-bisphosphate → 1D-myo-inositol 1-phosphate(2-) + phosphate in the cytosol. Inositol-1, 3-Bisphosphate 3-Phosphatase (EC 3.1.3.64), encoded by WP_000106856.1.
- H2O + 1D-myo-inositol 1-phosphate(2-) → myo-inositol + phosphate in the cytosol. Myo-Inositol 1-Phosphatase (EC 3.1.3.25), encoded by L097_RS01950.
- myo-inositol + NAD+ → 2-Inosose + H+ + NADH in the cytosol. inositol 2 dehydrogenase (EC 1.1.1.18), encoded by WP_000172704.1 or WP_000736098.1.
- 2-Inosose → D-2,3-Diketo 4-deoxy-epi-inositol + H2O in the cytosol. 2-Inosose dehydratase (EC 4.2.1.44), encoded by L097_RS10825.
- D-2,3-Diketo 4-deoxy-epi-inositol + H2O → 2-deoxy-5-keto-D-gluconic acid + H+ in the cytosol. D-2,3-Diketo 4-deoxy-epi-inositol dehydratase (EC 3.7.1), encoded by L097_RS10855.
- 5-Deoxy glucuronic acid ⇌ 2-deoxy-5-keto-D-gluconic acid in the cytosol. 5-deoxy-glucuronate isomerase (EC 5.3.1.-) (EC 5.3.1.30), encoded by WP_000002010.1 or L097_RS10810.
- ATP + 2-deoxy-5-keto-D-gluconic acid → ADP + 6-phosphonato-5-dehydro-2-deoxy-D-gluconate(3-) + H+ in the cytosol. 2-Deoxy-5-Keto-D-gluconate kinase (EC 2.7.1.92), encoded by L097_RS10850 and (WP_000002010.1 or L097_RS10810).
- D-2,3-Diketo 4-deoxy-epi-inositol + H2O → 5-Deoxy glucuronic acid + H+ in the cytosol. D-2,3-Dikety 4-deoxy-epi-inisitol dehydratase (EC 3.7.1.22), encoded by L097_RS10855 or L097_RS21520.
- H2O + 1D-myo-Inositol 3,4-bisphosphate → 1D-myo-inositol 3-phosphate(2-) + phosphate in the cytosol. Inositol-3, 4-Bisphosphate 4-Phosphatase (EC 3.1.3.66), encoded by L097_RS03785.
- H2O + 1D-myo-inositol 3-phosphate(2-) → myo-inositol + phosphate in the cytosol. Myo-Inositol 3-Phosphatase (EC 3.1.3.25), encoded by L097_RS01950.
- H2O + 1D-myo-inositol 4-phosphate(2-) → myo-inositol + phosphate in the cytosol. Myo-Inositol 4-Phosphatase (EC 3.1.3.25), encoded by L097_RS01950.
- H2O + myo-inositol hexakisphosphate(12-) ⇌ myo-inositol 1,3,4,5,6-pentakisphosphate(10-) + phosphate in the cytosol. myo-Inositol-hexakisphosphate 6-phosphohydrolase, encoded by WP_001132983.1 or L097_RS11590 or L097_RS20580 or L097_RS27190.

Subsystem: Inositol phosphate metabolism